One subsystem of Model Exported from COBRA Toolbox (emilpaulitz/PCM), a genome-scale metabolic model of an organism or community that the file does not name: 7 reactions and 7 genes.

1. 13-lipoperoxidase, EC 1.13.11.12
   O2, oxygen [chloroplast] + [FA0101] FA 18:3(9Z,12Z,15Z) [chloroplastMembrane] + 0.381259 prot_G00088 [chloroplast] → [FA0200] FA 18:3;O2 [(9Z,11E,15Z)-(13S)-Hydroperoxyoctadeca-9,11,15-trienoate] [chloroplastMembrane]
   Genes: ATSus_1_1G59870
   Rhea 34495, 34496; KEGG R07869; MetaNetX MNXR111452

2. Allene oxide synthase, EC 4.2.1.92
   [FA0200] FA 18:3;O2 [(9Z,11E,15Z)-(13S)-Hydroperoxyoctadeca-9,11,15-trienoate] [chloroplastMembrane] + 0.0252335 prot_G01325 [chloroplast] → [FA0200] FA 18:4;O [(9Z)-(13S)-12,13-Epoxyoctadeca-9,11,15-trienoate] [chloroplastMembrane] + H2O, water [chloroplast]
   Genes: ATSus_1_5G41790
   Rhea 24072, 24073; KEGG R07863; MetaNetX MNXR139566

3. Allene oxide cyclase, EC 5.3.99.6
   [FA0200] FA 18:4;O [(9Z)-(13S)-12,13-Epoxyoctadeca-9,11,15-trienoate] [chloroplastMembrane] + 0.0862444 prot_G00857 [chloroplast] → [FA0201] FA 18:4;O [(15Z)-12-Oxophyto-10,15-dienoate] [chloroplastMembrane]
   Genes: ATSus_1_3G34810
   KEGG R03402; MetaNetX MNXR139192

4. Allene oxide cyclase, EC 5.3.99.6
   [FA0200] FA 18:4;O [(9Z)-(13S)-12,13-Epoxyoctadeca-9,11,15-trienoate] [chloroplastMembrane] + 0.0856296 prot_G00953 [chloroplast] → [FA0201] FA 18:4;O [(15Z)-12-Oxophyto-10,15-dienoate] [chloroplastMembrane]
   Genes: ATSus_1_3G34820
   KEGG R03402; MetaNetX MNXR139192

5. Allene oxide cyclase, EC 5.3.99.6
   [FA0200] FA 18:4;O [(9Z)-(13S)-12,13-Epoxyoctadeca-9,11,15-trienoate] [chloroplastMembrane] + 0.0878963 prot_G00863 [chloroplast] → [FA0201] FA 18:4;O [(15Z)-12-Oxophyto-10,15-dienoate] [chloroplastMembrane]
   Genes: ATSus_1_3G34830
   KEGG R03402; MetaNetX MNXR139192

6. 13-lipoperoxidase, EC 1.13.11.12
   O2, oxygen [chloroplast] + [FA0101] FA 18:3(9Z,12Z,15Z) [chloroplastMembrane] + 0.382361 prot_G00305 [chloroplast] → [FA0200] FA 18:3;O2 [(9Z,11E,15Z)-(13S)-Hydroperoxyoctadeca-9,11,15-trienoate] [chloroplastMembrane]
   Genes: ATSus_1_1G64480
   Rhea 34495, 34496; KEGG R07869; MetaNetX MNXR111452

7. 13-lipoperoxidase, EC 1.13.11.12
   O2, oxygen [chloroplast] + [FA0101] FA 18:3(9Z,12Z,15Z) [chloroplastMembrane] + 0.372209 prot_G00950 [chloroplast] → [FA0200] FA 18:3;O2 [(9Z,11E,15Z)-(13S)-Hydroperoxyoctadeca-9,11,15-trienoate] [chloroplastMembrane]
   Genes: ATSus_1_3G41640
   Rhea 34495, 34496; KEGG R07869; MetaNetX MNXR111452

Subsystem: oxylipin metabolism